ubiquinol-9 biosynthesis (prokaryotic) in an organism or community that the file does not name
Subsystem of metaCycRxns (SysBioChalmers/RAVEN), a genome-scale metabolic model of an organism or community that the file does not name. It holds 8 reactions.

- 4-Hydroxybenzoate + Solanesyl diphosphate -> Nonaprenyl-4-hydroxybenzoate + PPi. solanesyl-diphosphate:4-hydroxybenzoate nonaprenyltransferase (EC 2.5.1.39), no gene assigned. PMID 22166075.
- Nonaprenyl-4-hydroxybenzoate + H+ -> CO2 + 2-nonaprenylphenol. Phenylacrylic acid decarboxylase (EC 4.1.1.98), no gene assigned.
- 2-nonaprenylphenol + NADPH + O2 + H+ -> 2-nonaprenyl-6-hydroxyphenol + NADP + H2O. RXN-9239 (EC 1.14.13.240), no gene assigned.
- 2-nonaprenyl-6-hydroxyphenol + S-Adenosyl-L-methionine -> S-Adenosyl-homocysteine + 2-methoxy-6-(all-trans-nonaprenyl)phenol + H+. RXN-9240 (EC 2.1.1.222), no gene assigned.
- 2-methoxy-6-(all-trans-nonaprenyl)phenol + NADPH + O2 + H+ -> 2-methoxy-6-all trans-nonaprenyl-1,4-benzoquinol + NADP + H2O. RXN-9241, no gene assigned.
- 2-methoxy-6-all trans-nonaprenyl-1,4-benzoquinol + S-Adenosyl-L-methionine -> S-Adenosyl-homocysteine + 2-methoxy-3-methyl-6-all-trans-nonaprenyl-1,4-benzoquinol + H+. RXN-9242 (EC 2.1.1.201), no gene assigned.
- 2-methoxy-3-methyl-6-all-trans-nonaprenyl-1,4-benzoquinol + A(H2) + O2 -> an oxidized electron carrier + 3-demethylubiquinol-9 + H2O. RXN-9243 (EC 1.14.99.60), no gene assigned.
- 3-demethylubiquinol-9 + S-Adenosyl-L-methionine -> S-Adenosyl-homocysteine + 2,3-dimethoxy-5-methyl-6-[(2E,6E,10E,14E,18E,22E,26E,30E)-3,7,11,15,19,23,27,31,35-nonamethylhexatriaconta-2,6,10,14,18,22,26,30,34-nonaen-1-yl]benzene-1,4-diol + H+. 2-octaprenyl-3-methyl-5-hydroxy-6-methoxy-1,4-benzoquinone methyltransferase (EC 2.1.1.64), no gene assigned.